Oscillatoria-nigro-viridis (paromita98/RECONSTRUCTION-OF-GENOME-SCALE-METABOLIC-MODEL): 3,8-divinyl-chlorophyllide a biosynthesis III (aerobic, light independent)
Organism: an organism or community that the file does not name
13 reactions and 10 genes.

1. Uroporphyrinogen-III carboxy-lyase, EC 4.1.1.37
   4 H+ + UroporphyrinogenIII -> 4 CO2 + CoproporphyrinogenIII  (cytosol)
   Genes: NC_019729_1_5462062_5463066

2. Coproporphyrinogen:oxygen oxidoreductase(decarboxylating), EC 1.3.3.3
   2 H+ + O2 + CoproporphyrinogenIII -> 2 H2O + 2 CO2 + ProtoporphyrinogenIX  (cytosol)
   Genes: NC_019729_1_2530310_2531326

3. Protoporphyrinogen-IX:oxygen oxidoreductase, EC 1.3.3.4
   3 O2 + 2 ProtoporphyrinogenIX -> 6 H2O + 2 Protoporphyrin  (cytosol)

4. Magnesium-protoporphyrin IX chelatase, EC 6.6.1.1
   H2O + ATP + Protoporphyrin + Mg <-> Phosphate + 3 H+ + ADP + Mg-protoporphyrin IX  (cytosol)
   Genes: NC_019729_1_3306730_3304688 and NC_019729_1_4923944_4920063 and NC_019729_1_6964701_6963658

5. S-adenosyl-L-methionine:magnesium-protoporphyrin-IX O-methyltransferase, EC 2.1.1.11
   S-Adenosyl-L-methionine + Mg-protoporphyrin IX <-> S-Adenosyl-homocysteine + Mg-Protoporphyrin IX 13-monomethyl ester  (cytosol)
   Genes: NC_019729_1_5022276_5021605

6. magnesium-protoporphyrin-IX 13-monomethyl ester,NADPH:oxygen oxidoreductase (hydroxylating), EC 1.14.13.81
   H+ + O2 + NADPH + Mg-Protoporphyrin IX 13-monomethyl ester -> H2O + NADP + 13(1)-Hydroxy-Mg-protoporphyrin IX 13-monomethyl ester  (cytosol)
   Genes: NC_019729_1_1664341_1663271 or NC_019729_1_3405354_3406379

7. magnesium-protoporphyrin-IX 13-monomethyl ester,NADPH:oxygen oxidoreductase (hydroxylating), EC 1.14.13.81
   H+ + O2 + NADPH + 13(1)-Hydroxy-Mg-protoporphyrin IX 13-monomethyl ester -> 2 H2O + NADP + 13(1)-Oxo-Mg-protoporphyrin IX 13-monomethyl ester  (cytosol)
   Genes: NC_019729_1_1664341_1663271 or NC_019729_1_3405354_3406379

8. magnesium-protoporphyrin-IX 13-monomethyl ester,NADPH:oxygen oxidoreductase (hydroxylating), EC 1.14.13.81
   O2 + NADPH + 13(1)-Oxo-Mg-protoporphyrin IX 13-monomethyl ester -> 2 H2O + NADP + Divinylprotochlorophyllide  (cytosol)
   Genes: NC_019729_1_1664341_1663271 or NC_019729_1_3405354_3406379

9. protoporphyrinogen oxidase (aerobic), EC 1.3.3.4
   1.5 O2 + ProtoporphyrinogenIX -> 3 H2O + Protoporphyrin  (cytosol)

10. protoporphyrinogen oxidase (anaerobic), EC 1.3.3.4
   3 Fumarate + ProtoporphyrinogenIX -> 3 Succinate + Protoporphyrin  (cytosol)

11. coproporphyrinogen oxidase, EC 1.3.3.3
   2 H+ + 2 O2 + CoproporphyrinogenIII -> 2 CO2 + 2 H2O2 + ProtoporphyrinogenIX  (cytosol)
   Genes: NC_019729_1_2530310_2531326

12. Uroporphyrinogen I carboxy-lyase, EC 4.1.1.37
   4 H+ + UroporphyrinogenI -> 4 CO2 + CoproporphyrinogenI  (cytosol)
   Genes: NC_019729_1_5462062_5463066

13. ATP-dependent ferredoxin:protochlorophyllide-a 7,8-oxidoreductase, EC 1.3.7.7
   2 H2O + 2 ATP + Protochlorophyllide + 2 Reducedferredoxin -> 2 Phosphate + 2 ADP + Chlorophyllide + 2 Oxidizedferredoxin  (cytosol)
   Genes: NC_019729_1_6017645_6019030 and NC_019729_1_6057708_6056185

Genes: NC_019729_1_5462062_5463066, NC_019729_1_2530310_2531326, NC_019729_1_3306730_3304688, NC_019729_1_4923944_4920063, NC_019729_1_6964701_6963658, NC_019729_1_5022276_5021605, NC_019729_1_1664341_1663271, NC_019729_1_3405354_3406379, NC_019729_1_6017645_6019030, NC_019729_1_6057708_6056185